One subsystem of AGORA2 Mycobacterium abscessus 4S 0726 RA, a genome-scale metabolic model of Mycobacterium abscessus 4S 0726 RA, version 2.01: 6 reactions and 14 genes.
Reactions are grouped by the subsystem they have in other AGORA2 strains.

- 5-Carboxy-2-oxohept-3-enedioate + H+ → 2-Hydroxyhepta-2-4-dienedioate + CO2 in the cytoplasm. 5 carboxy 2 oxohept 3 enedioate decarboxylation (EC 4.1.1.68), encoded by HJ85_RS08745.
- 2-Hydroxyhepta-2-4-dienedioate ⇌ 2-Oxohept-3-ene-1,7-dioate in the cytoplasm. 2-hydroxyhepta-2,4-diene-1,7-dioate isomerase (EC 4.1.1.68), encoded by HJ85_RS08745.
- L-Arogenate + NAD+ ⇌ CO2 + NADH + L-tyrosine in the cytoplasm. Arogenate dehydrogenase (NAD+) (EC 1.3.1.43), encoded by 1001726.3.134_22.peg.
- L-Arogenate + NADP+ ⇌ CO2 + NADPH + L-tyrosine in the cytoplasm. Arogenate dehydrogenase (NADP+) (EC 1.3.1.78), encoded by HJ85_RS22355.
- 2-Oxoglutarate + L-tyrosine ⇌ 3-(4-hydroxyphenyl)pyruvate + L-glutamate in the cytoplasm. Tyrosine Transaminase (EC 2.6.1.1, 2.6.1.5, 2.6.1.57, 2.6.1.9), encoded by 1001726.3.113_17.peg or 1001726.3.1172_21.peg or 1001726.3.1715_21.peg or 1001726.3.2302_20.peg or 1001726.3.3032_21.peg or 1001726.3.3286_21.peg or 1001726.3.4047_21.peg or 1001726.3.566_17.peg or 1001726.3.708_21.peg or 1001726.3.90_21.peg.
- H2O + O2 + Tyramine → (4-hydroxyphenyl)acetaldehyde + Hydrogen peroxide + Ammonium in the cytoplasm. Tyramine:Oxygen Oxidoreductase (Deaminating) (Flavin-Containing) (Cytosol) (EC 1.4.3.21, 1.4.3.4, 1.4.9.2, 1.4.99.4), encoded by HJ85_RS03875.

Genes: HJ85_RS08745, 1001726.3.134_22.peg, HJ85_RS22355, HJ85_RS03875, 1001726.3.113_17.peg, 1001726.3.1172_21.peg, 1001726.3.1715_21.peg, 1001726.3.2302_20.peg, 1001726.3.3032_21.peg, 1001726.3.3286_21.peg, 1001726.3.4047_21.peg, 1001726.3.566_17.peg, 1001726.3.708_21.peg, 1001726.3.90_21.peg

Subsystem: Tyrosine metabolism